NP_bin_53_pep (JianfengLiu1/Biohydrogen_GEMs_iMeta): Transport, Inner Membrane
Organism: an organism or community that the file does not name
56 reactions and 10 genes.
The model file names no subsystems; reactions are grouped by the subsystem or pathway that their identifiers have in BiGG, VMH, KEGG or MetaCyc, so a group may be only a fragment of its pathway.

1. 2-Acyl-sn-glycero-3-phosphoethanolamine (n-C12:0) transporter via facilitated diffusion (periplasm) (2AGPE120tipp)
   2-Acyl-sn-glycero-3-phosphoethanolamine (n-C12:0) [periplasm] → 2-Acyl-sn-glycero-3-phosphoethanolamine (n-C12:0) [cytosol]
   MetaNetX MNXR94750

2. 2-Acyl-sn-glycero-3-phosphoethanolamine (n-C14:0) transporter via facilitated diffusion (periplasm) (2AGPE140tipp)
   2-Acyl-sn-glycero-3-phosphoethanolamine (n-C14:0) [periplasm] → 2-Acyl-sn-glycero-3-phosphoethanolamine (n-C14:0) [cytosol]
   MetaNetX MNXR94751

3. 2-Acyl-sn-glycero-3-phosphoethanolamine (n-C14:1) transporter via facilitated diffusion (periplasm) (2AGPE141tipp)
   2-Acyl-sn-glycero-3-phosphoethanolamine (n-C14:1) [periplasm] → 2-Acyl-sn-glycero-3-phosphoethanolamine (n-C14:1) [cytosol]
   MetaNetX MNXR94752

4. 2-Acyl-sn-glycero-3-phosphoethanolamine (n-C16:0) transporter via facilitated diffusion (periplasm) (2AGPE160tipp)
   2-Acyl-sn-glycero-3-phosphoethanolamine (n-C16:0) [periplasm] → 2-Acyl-sn-glycero-3-phosphoethanolamine (n-C16:0) [cytosol]
   MetaNetX MNXR94753

5. 2-Acyl-sn-glycero-3-phosphoethanolamine (n-C16:1) transporter via facilitated diffusion (periplasm) (2AGPE161tipp)
   2-Acyl-sn-glycero-3-phosphoethanolamine (n-C16:1) [periplasm] → 2-Acyl-sn-glycero-3-phosphoethanolamine (n-C16:1) [cytosol]
   MetaNetX MNXR94754

6. 2-Acyl-sn-glycero-3-phosphoethanolamine (n-C18:0) transporter via facilitated diffusion (periplasm) (2AGPE180tipp)
   2-Acyl-sn-glycero-3-phosphoethanolamine (n-C18:0) [periplasm] → 2-Acyl-sn-glycero-3-phosphoethanolamine (n-C18:0) [cytosol]
   MetaNetX MNXR94755

7. 2-Acyl-sn-glycero-3-phosphoethanolamine (n-C18:1) transporter via facilitated diffusion (periplasm) (2AGPE181tipp)
   2-Acyl-sn-glycero-3-phosphoethanolamine (n-C18:1) [periplasm] → 2-Acyl-sn-glycero-3-phosphoethanolamine (n-C18:1) [cytosol]
   MetaNetX MNXR94756

8. 2-Acyl-sn-glycero-3-phosphoglycerol (n-C12:0) transporter via facilitated diffusion (periplasm) (2AGPG120tipp)
   2-Acyl-sn-glycero-3-phosphoglycerol (n-C12:0) [periplasm] → 2-Acyl-sn-glycero-3-phosphoglycerol (n-C12:0) [cytosol]
   MetaNetX MNXR94764

9. 2-Acyl-sn-glycero-3-phosphoglycerol (n-C14:0) transporter via facilitated diffusion (periplasm) (2AGPG140tipp)
   2-Acyl-sn-glycero-3-phosphoglycerol (n-C14:0) [periplasm] → 2-Acyl-sn-glycero-3-phosphoglycerol (n-C14:0) [cytosol]
   MetaNetX MNXR94765

10. 2-Acyl-sn-glycero-3-phosphoglycerol (n-C14:1) transporter via facilitated diffusion (periplasm) (2AGPG141tipp)
   2-Acyl-sn-glycero-3-phosphoglycerol (n-C14:1) [periplasm] → 2-Acyl-sn-glycero-3-phosphoglycerol (n-C14:1) [cytosol]
   MetaNetX MNXR94766

11. 2-Acyl-sn-glycero-3-phosphoglycerol (n-C16:0) transporter via facilitated diffusion (periplasm) (2AGPG160tipp)
   2-Acyl-sn-glycero-3-phosphoglycerol (n-C16:0) [periplasm] → 2-Acyl-sn-glycero-3-phosphoglycerol (n-C16:0) [cytosol]
   MetaNetX MNXR94767

12. 2-Acyl-sn-glycero-3-phosphoglycerol (n-C16:1) transporter via facilitated diffusion (periplasm) (2AGPG161tipp)
   2-Acyl-sn-glycero-3-phosphoglycerol (n-C16:1) [periplasm] → 2-Acyl-sn-glycero-3-phosphoglycerol (n-C16:1) [cytosol]
   MetaNetX MNXR94768

13. 2-Acyl-sn-glycero-3-phosphoglycerol (n-C18:0) transporter via facilitated diffusion (periplasm) (2AGPG180tipp)
   2-Acyl-sn-glycero-3-phosphoglycerol (n-C18:0) [periplasm] → 2-Acyl-sn-glycero-3-phosphoglycerol (n-C18:0) [cytosol]
   MetaNetX MNXR94769

14. 2-Acyl-sn-glycero-3-phosphoglycerol (n-C18:1) transporter via facilitated diffusion (periplasm) (2AGPG181tipp)
   2-Acyl-sn-glycero-3-phosphoglycerol (n-C18:1) [periplasm] → 2-Acyl-sn-glycero-3-phosphoglycerol (n-C18:1) [cytosol]
   MetaNetX MNXR94770

15. Adenosine transport in via proton symport (periplasm) (ADNt2pp)
   Adenosine [periplasm] + H+ [periplasm] → Adenosine [cytosol] + H+ [cytosol]
   Genes: NP_bin_53_GM000654
   Rhea 29987, 29988; MetaNetX MNXR95461

16. L-aspartate transport in via proton symport (periplasm) (ASPt2pp)
   L-Aspartate [periplasm] + H+ [periplasm] → L-Aspartate [cytosol] + H+ [cytosol]
   Genes: NP_bin_53_GM001179
   MetaNetX MNXR96106

17. L-aspartate uptake via facillitated diffusion (ASPtpp)
   L-Aspartate [periplasm] ⇌ L-Aspartate [cytosol]

18. CO2 transporter via diffusion (periplasm) (CO2tpp)
   CO2 [periplasm] ⇌ CO2 [cytosol]
   Genes: none (spontaneous)
   MetaNetX MNXR96810

19. Cytidine transport in via proton symport (periplasm) (CYTDt2pp)
   Cytidine [periplasm] + H+ [periplasm] → Cytidine [cytosol] + H+ [cytosol]
   Genes: NP_bin_53_GM000654
   Rhea 29983, 29984; MetaNetX MNXR97044

20. Deoxyadenosine transport in via proton symport (periplasm) (DADNt2pp)
   Deoxyadenosine [periplasm] + H+ [periplasm] → Deoxyadenosine [cytosol] + H+ [cytosol]
   Genes: NP_bin_53_GM000654
   Rhea 29979, 29980; MetaNetX MNXR97080

21. Deoxycytidine transport in via proton symport (periplasm) (DCYTt2pp)
   Deoxycytidine [periplasm] + H+ [periplasm] → Deoxycytidine [cytosol] + H+ [cytosol]
   Genes: NP_bin_53_GM000654
   Rhea 29975, 29976; MetaNetX MNXR97209

22. Deoxyguanosine transport in via proton symport (periplasm) (DGSNt2pp)
   Deoxyguanosine [periplasm] + H+ [periplasm] → Deoxyguanosine [cytosol] + H+ [cytosol]
   Genes: NP_bin_53_GM000654
   MetaNetX MNXR97325

23. Deoxyinosine transport in via proton symport (periplasm) (DINSt2pp)
   Deoxyinosine [periplasm] + H+ [periplasm] → Deoxyinosine [cytosol] + H+ [cytosol]
   Genes: NP_bin_53_GM000654
   Rhea 29971, 29972; MetaNetX MNXR97465

24. Deoxyuridine transport in via proton symport (periplasm) (DURIt2pp)
   Deoxyuridine [periplasm] + H+ [periplasm] → Deoxyuridine [cytosol] + H+ [cytosol]
   Genes: NP_bin_53_GM000654
   Rhea 29967, 29968; MetaNetX MNXR97820

25. L-glutamate transport via proton symport, reversible (periplasm) (GLUt2rpp)
   L-Glutamate [periplasm] + H+ [periplasm] → L-Glutamate [cytosol] + H+ [cytosol]
   Genes: NP_bin_53_GM001179
   MetaNetX MNXR100300

26. Guanosine transport in via proton symport (periplasm) (GSNt2pp)
   Guanosine [periplasm] + H+ [periplasm] → Guanosine [cytosol] + H+ [cytosol]
   Genes: NP_bin_53_GM000654
   MetaNetX MNXR100434

27. H2O transport via diffusion (periplasm) (H2Otpp)
   H2O [periplasm] ⇌ H2O [cytosol]
   Genes: none (spontaneous)
   Rhea 29667, 29668; MetaNetX MNXR98641

28. Hydrogen transport diffusion (periplasm) (H2tpp)
   Hydrogen [periplasm] ⇌ Hydrogen [cytosol]
   Genes: NP_bin_53_GM000457 (can also be spontaneous)
   MetaNetX MNXR100495

29. L-alanyl-L-glutamate transport in via proton symport (periplasm) (LALALGLUtpp)
   L-alanine-L-glutamate [periplasm] + H+ [periplasm] → L-alanine-L-glutamate [cytosol] + H+ [cytosol]
   Genes: NP_bin_53_GM001957
   Rhea 35131, 35132; MetaNetX MNXR101006

30. Methanol reversible transport via diffusion (periplasm) (MEOHtrpp)
   Methanol [periplasm] ⇌ Methanol [cytosol]
   Genes: none (spontaneous)
   Rhea 34871, 34872; MetaNetX MNXR101464

31. Phosphatidylethanolamine transport via ABC system (n-C12:0, periplasm) (PE120abcpp)
   ATP [cytosol] + H2O [cytosol] + Phosphatidylethanolamine (didodecanoyl, n-C12:0) [cytosol] → ADP [cytosol] + H+ [cytosol] + Phosphatidylethanolamine (didodecanoyl, n-C12:0) [periplasm] + Phosphate [cytosol]
   Genes: NP_bin_53_GM001453
   MetaNetX MNXR102441

32. Phosphatidylethanolamine transport via ABC system (n-C14:0, periplasm) (PE140abcpp)
   ATP [cytosol] + H2O [cytosol] + Phosphatidylethanolamine (ditetradecanoyl, n-C14:0) [cytosol] → ADP [cytosol] + H+ [cytosol] + Phosphatidylethanolamine (ditetradecanoyl, n-C14:0) [periplasm] + Phosphate [cytosol]
   Genes: NP_bin_53_GM001453
   MetaNetX MNXR102442

33. Phosphatidylethanolamine transport via ABC system (n-C14:1, periplasm) (PE141abcpp)
   ATP [cytosol] + H2O [cytosol] + Phosphatidylethanolamine (ditetradec-7-enoyl, n-C14:1) [cytosol] → ADP [cytosol] + H+ [cytosol] + Phosphatidylethanolamine (ditetradec-7-enoyl, n-C14:1) [periplasm] + Phosphate [cytosol]
   Genes: NP_bin_53_GM001453
   MetaNetX MNXR102443

34. Phosphatidylethanolamine transport via ABC system (n-C16:0, periplasm) (PE160abcpp)
   ATP [cytosol] + H2O [cytosol] + Phosphatidylethanolamine (dihexadecanoyl, n-C16:0) [cytosol] → ADP [cytosol] + H+ [cytosol] + Phosphatidylethanolamine (dihexadecanoyl, n-C16:0) [periplasm] + Phosphate [cytosol]
   Genes: NP_bin_53_GM001453
   MetaNetX MNXR102444

35. Phosphatidylethanolamine transport via ABC system (n-C16:1, periplasm) (PE161abcpp)
   ATP [cytosol] + H2O [cytosol] + Phosphatidylethanolamine (dihexadec-9enoyl, n-C16:1) [cytosol] → ADP [cytosol] + H+ [cytosol] + Phosphatidylethanolamine (dihexadec-9enoyl, n-C16:1) [periplasm] + Phosphate [cytosol]
   Genes: NP_bin_53_GM001453
   MetaNetX MNXR102445

36. Phosphatidylethanolamine transport via ABC system (n-C18:0, periplasm) (PE180abcpp)
   ATP [cytosol] + H2O [cytosol] + Phosphatidylethanolamine (dioctadecanoyl, n-C18:0) [cytosol] → ADP [cytosol] + H+ [cytosol] + Phosphatidylethanolamine (dioctadecanoyl, n-C18:0) [periplasm] + Phosphate [cytosol]
   Genes: NP_bin_53_GM001453
   MetaNetX MNXR102450

37. Phosphatidylethanolamine transport via ABC system (n-C18:1, periplasm) (PE181abcpp)
   ATP [cytosol] + H2O [cytosol] + Phosphatidylethanolamine (dioctadec-11-enoyl, n-C18:1) [cytosol] → ADP [cytosol] + H+ [cytosol] + Phosphatidylethanolamine (dioctadec-11-enoyl, n-C18:1) [periplasm] + Phosphate [cytosol]
   Genes: NP_bin_53_GM001453
   MetaNetX MNXR102459

38. Phosphatidylglycerol transport via ABC system (n-C12:0, periplasm) (PG120abcpp)
   ATP [cytosol] + H2O [cytosol] + Phosphatidylglycerol (didodecanoyl, n-C12:0) [cytosol] → ADP [cytosol] + H+ [cytosol] + Phosphatidylglycerol (didodecanoyl, n-C12:0) [periplasm] + Phosphate [cytosol]
   Genes: NP_bin_53_GM001453
   MetaNetX MNXR102516

39. Phosphatidylglycerol transport via ABC system (n-C14:0, periplasm) (PG140abcpp)
   ATP [cytosol] + H2O [cytosol] + Phosphatidylglycerol (ditetradecanoyl, n-C14:0) [cytosol] → ADP [cytosol] + H+ [cytosol] + Phosphatidylglycerol (ditetradecanoyl, n-C14:0) [periplasm] + Phosphate [cytosol]
   Genes: NP_bin_53_GM001453
   MetaNetX MNXR102517

40. Phosphatidylglycerol transport via ABC system (n-C14:1, periplasm) (PG141abcpp)
   ATP [cytosol] + H2O [cytosol] + Phosphatidylglycerol (ditetradec-7-enoyl, n-C14:1) [cytosol] → ADP [cytosol] + H+ [cytosol] + Phosphatidylglycerol (ditetradec-7-enoyl, n-C14:1) [periplasm] + Phosphate [cytosol]
   Genes: NP_bin_53_GM001453
   MetaNetX MNXR102518

41. Phosphatidylglycerol transport via ABC system (n-C16:0, periplasm) (PG160abcpp)
   ATP [cytosol] + H2O [cytosol] + Phosphatidylglycerol (dihexadecanoyl, n-C16:0) [cytosol] → ADP [cytosol] + H+ [cytosol] + Phosphatidylglycerol (dihexadecanoyl, n-C16:0) [periplasm] + Phosphate [cytosol]
   Genes: NP_bin_53_GM001453
   MetaNetX MNXR102519

42. Phosphatidylglycerol transport via ABC system (n-C16:1, periplasm) (PG161abcpp)
   ATP [cytosol] + H2O [cytosol] + Phosphatidylglycerol (dihexadec-9-enoyl, n-C16:1) [cytosol] → ADP [cytosol] + H+ [cytosol] + Phosphatidylglycerol (dihexadec-9-enoyl, n-C16:1) [periplasm] + Phosphate [cytosol]
   Genes: NP_bin_53_GM001453
   MetaNetX MNXR102520

43. Phosphatidylglycerol transport via ABC system (n-C18:0, periplasm) (PG180abcpp)
   ATP [cytosol] + H2O [cytosol] + Phosphatidylglycerol (dioctadecanoyl, n-C18:0) [cytosol] → ADP [cytosol] + H+ [cytosol] + Phosphatidylglycerol (dioctadecanoyl, n-C18:0) [periplasm] + Phosphate [cytosol]
   Genes: NP_bin_53_GM001453
   MetaNetX MNXR102521

44. Phosphatidylglycerol transport via ABC system (n-C18:1, periplasm) (PG181abcpp)
   ATP [cytosol] + H2O [cytosol] + Phosphatidylglycerol (dioctadec-11-enoyl, n-C18:1) [cytosol] → ADP [cytosol] + H+ [cytosol] + Phosphatidylglycerol (dioctadec-11-enoyl, n-C18:1) [periplasm] + Phosphate [cytosol]
   Genes: NP_bin_53_GM001453
   MetaNetX MNXR102524

45. Phosphate transport in via three Na+ symporter (periplasm) (PIt7ipp)
   3 Sodium [periplasm] + Phosphate [periplasm] → 3 Sodium [cytosol] + Phosphate [cytosol]
   Genes: NP_bin_53_GM001530
   MetaNetX MNXR102874

46. Inorganic diphosphatase (one proton translocation) (periplasm) (PPA_1pp), EC 3.6.1.1
   H2O [cytosol] + Diphosphate [cytosol] → H+ [periplasm] + 2 Phosphate [cytosol]
   Genes: NP_bin_53_GM000844
   Rhea 24576, 24577; KEGG R00004; MetaNetX MNXR100808

47. Na+/Propionate symporter (periplasm) (PPAt4pp)
   Sodium [periplasm] + Propionate (n-C3:0) [periplasm] → Sodium [cytosol] + Propionate (n-C3:0) [cytosol]
   Genes: NP_bin_53_GM001235
   MetaNetX MNXR103093

48. L-Prolinylglycine (Pro-Gly) transport via ABC system (periplasm) (PROGLYabcpp)
   ATP [cytosol] + H2O [cytosol] + L-Prolinylglycine [periplasm] → ADP [cytosol] + H+ [cytosol] + Phosphate [cytosol] + L-Prolinylglycine [cytosol]
   MetaNetX MNXR103190

49. Na+/Proline-L symporter (periplasm) (PROt4pp)
   Sodium [periplasm] + L-Proline [periplasm] → Sodium [cytosol] + L-Proline [cytosol]
   Genes: NP_bin_53_GM001235
   Rhea 28967, 28968; MetaNetX MNXR103197

50. Sulfite transport via ABC system (periplasm) (SO3abcpp)
   ATP [cytosol] + H2O [cytosol] + Sulfite [periplasm] → ADP [cytosol] + H+ [cytosol] + Phosphate [cytosol] + Sulfite [cytosol]
   Genes: NP_bin_53_GM001752
   MetaNetX MNXR104458

51. Thymidine transport in via proton symport (periplasm) (THMDt2pp)
   H+ [periplasm] + Thymidine [periplasm] → H+ [cytosol] + Thymidine [cytosol]
   Genes: NP_bin_53_GM000654
   Rhea 29955, 29956; MetaNetX MNXR104818

52. Uridine transport in via proton symport (periplasm) (URIt2pp)
   H+ [periplasm] + Uridine [periplasm] → H+ [cytosol] + Uridine [cytosol]
   Genes: NP_bin_53_GM000654
   Rhea 29951, 29952; MetaNetX MNXR105166

53. Xanthosine transport via proton symport (periplasm) (XTSNt2rpp)
   H+ [periplasm] + Xanthosine [periplasm] → H+ [cytosol] + Xanthosine [cytosol]
   Genes: NP_bin_53_GM000654
   Rhea 28939, 28940; MetaNetX MNXR105246

54. Zinc transport out via antiport (periplasm) (ZN2t4pp)
   H+ [periplasm] + Potassium [periplasm] + Zinc [cytosol] → H+ [cytosol] + Potassium [cytosol] + Zinc [periplasm]
   Genes: NP_bin_53_GM001978
   MetaNetX MNXR105279

55. Inosine transport in via proton symport (periplasm) (INSt2pp)
   H+ [periplasm] + Inosine [periplasm] → H+ [cytosol] + Inosine [cytosol]
   Genes: NP_bin_53_GM000654
   Rhea 29963, 29964; MetaNetX MNXR100850

56. Inosine transport out via proton antiport (perisplasm) (INSt3pp)
   H+ [periplasm] + Inosine [cytosol] → H+ [cytosol] + Inosine [periplasm]

Genes: NP_bin_53_GM000654, NP_bin_53_GM001179, NP_bin_53_GM000457, NP_bin_53_GM001957, NP_bin_53_GM001453, NP_bin_53_GM001530, NP_bin_53_GM000844, NP_bin_53_GM001235, NP_bin_53_GM001752, NP_bin_53_GM001978